Cardiolipin Biosynthesis CL(i-15:0/17:0/20:0/i-21:0) (SMP0237666)

Organism: Homo sapiens
Category: Metabolite Pathway / Metabolic

Description
Cardiolipin (CL) is an important component of the inner mitochondrial membrane where it constitutes about 20% of the total lipid composition. It is essential for the optimal function of numerous enzymes that are involved in mitochondrial energy metabolism (Wikipedia). Cardiolipin biosynthesis occurs mainly in the mitochondria, but there also exists an alternative synthesis route for CDP-diacylglycerol that takes place in the endoplasmic reticulum. This second route may supplement this pathway. All membrane-localized enzymes are coloured dark green in the image. First, dihydroxyacetone phosphate (or glycerone phosphate) from glycolysis is used by the cytosolic enzyme glycerol-3-phosphate dehydrogenase [NAD(+)] to synthesize sn-glycerol 3-phosphate. Second, the mitochondrial outer membrane enzyme glycerol-3-phosphate acyltransferase esterifies an acyl-group to the sn-1 position of sn-glycerol 3-phosphate to form 1-acyl-sn-glycerol 3-phosphate (lysophosphatidic acid or LPA). Third, the enzyme 1-acyl-sn-glycerol-3-phosphate acyltransferase converts LPA into phosphatidic acid (PA or 1,2-diacyl-sn-glycerol 3-phosphate) by esterifying an acyl-group to the sn-2 position of the glycerol backbone. PA is then transferred to the inner mitochondrial membrane to continue cardiolipin synthesis. Fourth, magnesium-dependent phosphatidate cytidylyltransferase catalyzes the conversion of PA into CDP-diacylglycerol. Fifth, CDP-diacylglycerol--glycerol-3-phosphate 3-phosphatidyltransferase synthesizes phosphatidylglycerophosphate (PGP). Sixth, phosphatidylglycerophosphatase and protein-tyrosine phosphatase dephosphorylates PGP to form phosphatidylglycerol (PG). Last, cardiolipin synthase catalyzes the synthesis of cardiolipin by transferring a phosphatidyl group from a second CDP-diacylglycerol to PG. It requires a divalent metal cation cofactor.

Reactions among these elements
1. Dihydroxyacetone phosphate + NADH => Glycerol 3-phosphate + NAD; enzyme: Glycerol-3-phosphate dehydrogenase [NAD(+)], cytoplasmic (GPD1)
2. Isopentadecanoyl-CoA + Glycerol 3-phosphate => Coenzyme A + LysoPA(i-15:0/0:0); enzyme: Glycerol-3-phosphate acyltransferase

Proteins
Glycerol-3-phosphate dehydrogenase [NAD(+)], cytoplasmic (GPD1, P21695); 1-Acyl-sn-glycerol-3-phosphate acyltransferase epsilon (AGPAT5, Q9NUQ2); Phosphatidate cytidylyltransferase 2 (CDS2, O95674); CDP-diacylglycerol--glycerol-3-phosphate 3-phosphatidyltransferase, mitochondrial (PGS1, Q32NB8); Phosphatidylglycerophosphatase and protein-tyrosine phosphatase 1 (PTPMT1, Q8WUK0); Cardiolipin synthase (CRLS1, Q9UJA2); Glycerol-3-phosphate acyltransferase

Genes in the diagram
GPAM

Metabolites
Coenzyme A; Cytidine monophosphate; Cytidine triphosphate; Dihydroxyacetone phosphate; Glycerol 3-phosphate; Heptadecanoyl-CoA; Hydrogen Ion; Isopentadecanoyl-CoA; LysoPA(i-15:0/0:0); NAD; NADH; PG(16:0/16:0); Phosphate; Pyrophosphate; Water

References
PMID 16678169, PMID 21173190, PMID 22409430, PMID 18238778, PMID 16460752, PMID 24549054, PMID 7772607, PMID 14702039, PMID 17974005